# Metabolic pathways - Vibrio fluvialis (part 5 of 9)
KEGG pathway vfl01100
Organism: Vibrio fluvialis (Prokaryotes > Bacteria > other Gammaproteobacteria > Vibrio)
Derived from the reference map by orthology, which does not show that the pathway is active here.
Only part of this genome's gene assignments is listed here.

Tetrahydrofolate biosynthesis, GTP => THF (module M00126, partly present)
11) Dihydropteroate <=> Dihydrofolate. ATP + Dihydropteroate + L-Glutamate <=> ADP + Orthophosphate + Dihydrofolate (R02237, EC 6.3.2.12, 6.3.2.17). Catalysed by dihydrofolate synthase / folylpolyglutamate synthase: AL536_16185.
12) Dihydrofolate <=> Tetrahydrofolate. Tetrahydrofolate + NAD+ <=> Dihydrofolate + NADH + H+ (R00936, EC 1.5.1.3). Catalysed by dihydrofolate reductase: AL536_18605. Alternatively: Tetrahydrofolate + NADP+ <=> Dihydrofolate + NADPH + H+ (R00939, EC 1.5.1.3). Catalysed by dihydrofolate reductase: AL536_18605.

Reductive citrate cycle (Arnon-Buchanan cycle) (module M00173, partly present)
1) Acetyl-CoA <=> Pyruvate. Reaction R01196 (AL536_11205, AL536_11210), as in the alternative to steps 1-3 of module M00307.
2) Pyruvate <=> Phosphoenolpyruvate. ATP + Pyruvate + H2O <=> AMP + Phosphoenolpyruvate + Orthophosphate (R00199, EC 2.7.9.2). Catalysed by pyruvate, water dikinase: AL536_00740.
3) Phosphoenolpyruvate <=> Oxaloacetate. Orthophosphate + Oxaloacetate <=> H2O + Phosphoenolpyruvate + CO2 (R00345, EC 4.1.1.31). Catalysed by phosphoenolpyruvate carboxylase: AL536_21760.
4) Oxaloacetate <=> (S)-Malate. Reaction R00342 (AL536_18645), as in step 10 of module M00009.
5) (S)-Malate <=> Fumarate. Reaction R01082 (AL536_12925, aspA), as in step 9 of module M00009.
6) Fumarate <=> Succinate. Reaction R02164 (AL536_10020, sdhB, AL536_10010, sdhD, frdA, AL536_21720, AL536_21715, AL536_21710), as in step 8 of module M00009.
7) Succinate <=> Succinyl-CoA. Reaction R00405 (AL536_10045, AL536_10040), as in step 7 of module M00009.
8) Succinyl-CoA <=> 2-Oxoglutarate. Reaction R01197 (AL536_11205, AL536_11210), as in the alternative to steps 4-5 of module M00009.
9) 2-Oxoglutarate <=> Isocitrate. Reaction R00267 (AL536_12035), as in step 3 of module M00009.
10) Isocitrate <=> cis-Aconitate. Reaction R01900 (acnB), as in step 2 of module M00009.
11) cis-Aconitate <=> Citrate. Reaction R01325 (acnB), as in step 2 of module M00009.
12) Citrate <=> (3S)-Citryl-CoA. Reaction R01322.
13) (3S)-Citryl-CoA <=> Oxaloacetate + Acetyl-CoA. Reaction R00354.

Leucine degradation, leucine => acetoacetate + acetyl-CoA (module M00036, partly present)
1) L-Leucine <=> 4-Methyl-2-oxopentanoate. L-Leucine + 2-Oxoglutarate <=> 4-Methyl-2-oxopentanoate + L-Glutamate (R01090, EC 2.6.1.42). Catalysed by branched-chain amino acid aminotransferase: AL536_20180.
2) 4-Methyl-2-oxopentanoate + Enzyme N6-(lipoyl)lysine => [Dihydrolipoyllysine-residue (2-methylpropanoyl)transferase] S-(3-methylbutanoyl)dihydrolipoyllysine. 4-Methyl-2-oxopentanoate + Thiamin diphosphate <=> 3-Methyl-1-hydroxybutyl-ThPP + CO2 (R07601, EC 1.2.4.4). Catalysed by 2-oxoisovalerate dehydrogenase E1 component subunit alpha: pdhA (AL536_05045); 2-oxoisovalerate dehydrogenase E1 component subunit beta: AL536_05050. Then: 3-Methyl-1-hydroxybutyl-ThPP + Enzyme N6-(lipoyl)lysine <=> [Dihydrolipoyllysine-residue (2-methylpropanoyl)transferase] S-(3-methylbutanoyl)dihydrolipoyllysine + Thiamin diphosphate (R07602, EC 1.2.4.4). Catalysed by 2-oxoisovalerate dehydrogenase E1 component subunit alpha: pdhA; 2-oxoisovalerate dehydrogenase E1 component subunit beta: AL536_05050.
3) [Dihydrolipoyllysine-residue (2-methylpropanoyl)transferase] S-(3-methylbutanoyl)dihydrolipoyllysine <=> 3-Methylbutanoyl-CoA + Enzyme N6-(dihydrolipoyl)lysine. 3-Methylbutanoyl-CoA + Enzyme N6-(dihydrolipoyl)lysine <=> CoA + [Dihydrolipoyllysine-residue (2-methylpropanoyl)transferase] S-(3-methylbutanoyl)dihydrolipoyllysine (R04097, EC 2.3.1.168). Catalysed by 2-oxoisovalerate dehydrogenase E2 component (dihydrolipoyl transacylase): AL536_05055.
4) Enzyme N6-(dihydrolipoyl)lysine <=> Enzyme N6-(lipoyl)lysine. Reaction R07618 (lpdA), as in step 6 of module M00009.
5) From the product of step 3: 3-Methylbutanoyl-CoA <=> 3-Methylcrotonyl-CoA. 3-Methylbutanoyl-CoA + FAD <=> 3-Methylcrotonyl-CoA + FADH2 (R04095, EC 1.3.8.4). Catalysed by isovaleryl-CoA dehydrogenase: AL536_05230.
6) 3-Methylcrotonyl-CoA <=> 3-Methylglutaconyl-CoA. ATP + 3-Methylcrotonyl-CoA + HCO3- <=> ADP + Orthophosphate + 3-Methylglutaconyl-CoA (R04138, EC 6.4.1.4). Catalysed by 3-methylcrotonyl-CoA carboxylase beta subunit: AL536_05235.
7) 3-Methylglutaconyl-CoA <=> (S)-3-Hydroxy-3-methylglutaryl-CoA. (S)-3-Hydroxy-3-methylglutaryl-CoA <=> 3-Methylglutaconyl-CoA + H2O (R02085, EC 4.2.1.18). Catalysed by methylglutaconyl-CoA hydratase: AL536_05240.
8) (S)-3-Hydroxy-3-methylglutaryl-CoA <=> Acetoacetate. (S)-3-Hydroxy-3-methylglutaryl-CoA <=> Acetyl-CoA + Acetoacetate (R01360, EC 4.1.3.4). Catalysed by hydroxymethylglutaryl-CoA lyase: AL536_05245.

Glycolysis (Embden-Meyerhof pathway), glucose => pyruvate (module M00001, partly present)
1) alpha-D-Glucose <=> alpha-D-Glucose 6-phosphate. Reaction R01786 or R02189 or R09085.
2) alpha-D-Glucose 6-phosphate <=> D-Fructose 6-phosphate. Reaction R13199 (AL536_18965), as in step 9 of module M00004.
3) D-Fructose 6-phosphate <=> D-Fructose 1,6-bisphosphate. ATP + D-Fructose 6-phosphate <=> ADP + D-Fructose 1,6-bisphosphate (R00756, EC 2.7.1.11). Catalysed by 6-phosphofructokinase 1: pfkA (AL536_21550).
4) D-Fructose 1,6-bisphosphate <=> Glycerone phosphate + D-Glyceraldehyde 3-phosphate. Reaction R01068 (AL536_18375), as in step 7 of module M00003.
5) Glycerone phosphate <=> D-Glyceraldehyde 3-phosphate. Reaction R01015 (AL536_21635), as in step 6 of module M00003.
6) D-Glyceraldehyde 3-phosphate <=> 3-Phospho-D-glyceroyl phosphate. Reaction R01061 (AL536_01340, gap), as in step 5 of module M00003.
7) 3-Phospho-D-glyceroyl phosphate <=> 3-Phospho-D-glycerate. Reaction R01512 (pgk), as in step 4 of module M00003.
8) 3-Phospho-D-glycerate <=> 2-Phospho-D-glycerate. Reaction R01518 (AL536_19195), as in step 3 of module M00003.
9) 2-Phospho-D-glycerate <=> Phosphoenolpyruvate. Reaction R00658 (AL536_08040), as in step 2 of module M00003.
10) Phosphoenolpyruvate <=> Pyruvate. ATP + Pyruvate <=> ADP + Phosphoenolpyruvate (R00200, EC 2.7.1.40). Catalysed by pyruvate kinase: pyk (AL536_02860), pyk (AL536_10555), AL536_18340.

C5 isoprenoid biosynthesis, non-mevalonate pathway (module M00096, partly present)
1) D-Glyceraldehyde 3-phosphate + Pyruvate <=> 1-Deoxy-D-xylulose 5-phosphate. Pyruvate + D-Glyceraldehyde 3-phosphate <=> 1-Deoxy-D-xylulose 5-phosphate + CO2 (R05636, EC 2.2.1.7). Catalysed by 1-deoxy-D-xylulose-5-phosphate synthase: AL536_16635.
2) 1-Deoxy-D-xylulose 5-phosphate <=> 2-C-Methyl-D-erythritol 4-phosphate. 2-C-Methyl-D-erythritol 4-phosphate + NADP+ <=> 1-Deoxy-D-xylulose 5-phosphate + NADPH + H+ (R05688, EC 1.1.1.267). Catalysed by 1-deoxy-D-xylulose-5-phosphate reductoisomerase: AL536_09160.
3) 2-C-Methyl-D-erythritol 4-phosphate <=> 4-(Cytidine 5'-diphospho)-2-C-methyl-D-erythritol. 2-C-Methyl-D-erythritol 4-phosphate + CTP <=> 4-(Cytidine 5'-diphospho)-2-C-methyl-D-erythritol + Diphosphate (R05633, EC 2.7.7.60). Catalysed by 2-C-methyl-D-erythritol 4-phosphate cytidylyltransferase: AL536_18165.
4) 4-(Cytidine 5'-diphospho)-2-C-methyl-D-erythritol <=> 2-Phospho-4-(cytidine 5'-diphospho)-2-C-methyl-D-erythritol. 4-(Cytidine 5'-diphospho)-2-C-methyl-D-erythritol + ATP <=> 2-Phospho-4-(cytidine 5'-diphospho)-2-C-methyl-D-erythritol + ADP (R05634, EC 2.7.1.148). Catalysed by 4-diphosphocytidyl-2-C-methyl-D-erythritol kinase: AL536_09580.
5) 2-Phospho-4-(cytidine 5'-diphospho)-2-C-methyl-D-erythritol <=> 2-C-Methyl-D-erythritol 2,4-cyclodiphosphate. 2-Phospho-4-(cytidine 5'-diphospho)-2-C-methyl-D-erythritol <=> 2-C-Methyl-D-erythritol 2,4-cyclodiphosphate + CMP (R05637, EC 4.6.1.12). Catalysed by 2-C-methyl-D-erythritol 2,4-cyclodiphosphate synthase: AL536_18160.
6) 2-C-Methyl-D-erythritol 2,4-cyclodiphosphate <=> 1-Hydroxy-2-methyl-2-butenyl 4-diphosphate. 2-C-Methyl-D-erythritol 2,4-cyclodiphosphate + 2 Reduced ferredoxin <=> 1-Hydroxy-2-methyl-2-butenyl 4-diphosphate + H2O + 2 Oxidized ferredoxin (R08689, EC 1.17.7.1). Catalysed by (E)-4-hydroxy-3-methylbut-2-enyl-diphosphate synthase: AL536_17100. Alternatively: 1-Hydroxy-2-methyl-2-butenyl 4-diphosphate + H2O + Oxidized flavodoxin <=> 2-C-Methyl-D-erythritol 2,4-cyclodiphosphate + Reduced flavodoxin (R10859, EC 1.17.7.3). Catalysed by (E)-4-hydroxy-3-methylbut-2-enyl-diphosphate synthase: AL536_17100.
7) 1-Hydroxy-2-methyl-2-butenyl 4-diphosphate <=> Isopentenyl diphosphate. 1-Hydroxy-2-methyl-2-butenyl 4-diphosphate + 2 Reduced ferredoxin + 2 H+ <=> Isopentenyl diphosphate + 2 Oxidized ferredoxin + H2O (R05884, EC 1.17.7.4). Catalysed by 4-hydroxy-3-methylbut-2-en-1-yl diphosphate reductase: AL536_08705.
8) Isopentenyl diphosphate <=> Dimethylallyl diphosphate. Reaction R01123.

Pimeloyl-ACP biosynthesis, BioC-BioH pathway, malonyl-ACP => pimeloyl-ACP (module M00572, partly present)
1) Malonyl-[acyl-carrier protein] <=> Malonyl-[acp] methyl ester. S-Adenosyl-L-methionine + Malonyl-[acyl-carrier protein] <=> S-Adenosyl-L-homocysteine + Malonyl-[acp] methyl ester (R09543, EC 2.1.1.197). Catalysed by malonyl-CoA O-methyltransferase: bioC (AL536_11900).
2) Malonyl-[acp] methyl ester <=> 3-Ketoglutaryl-[acp] methyl ester. Malonyl-[acp] methyl ester + Malonyl-[acyl-carrier protein] <=> 3-Ketoglutaryl-[acp] methyl ester + CO2 + Acyl-carrier protein (R10115, EC 2.3.1.179, 2.3.1.41). Catalysed by 3-oxoacyl-[acyl-carrier-protein] synthase I: AL536_09930, AL536_11645; 3-oxoacyl-[acyl-carrier-protein] synthase II: AL536_10490, AL536_11630.
3) 3-Ketoglutaryl-[acp] methyl ester <=> 3-Hydroxyglutaryl-[acp] methyl ester. 3-Ketoglutaryl-[acp] methyl ester + NADPH + H+ <=> 3-Hydroxyglutaryl-[acp] methyl ester + NADP+ (R10116, EC 1.1.1.100). Catalysed by 3-oxoacyl-[acyl-carrier protein] reductase: AL536_05180, fabG, AL536_10480, AL536_11635.
4) 3-Hydroxyglutaryl-[acp] methyl ester <=> Enoylglutaryl-[acp] methyl ester. 3-Hydroxyglutaryl-[acp] methyl ester <=> Enoylglutaryl-[acp] methyl ester + H2O (R10117, EC 4.2.1.59). Catalysed by 3-hydroxyacyl-[acyl-carrier-protein] dehydratase: fabZ.
5) Enoylglutaryl-[acp] methyl ester <=> Glutaryl-[acp] methyl ester. Reaction R10118.
6) Glutaryl-[acp] methyl ester <=> 3-Ketopimeloyl-[acp] methyl ester. Glutaryl-[acp] methyl ester + Malonyl-[acyl-carrier protein] <=> 3-Ketopimeloyl-[acp] methyl ester + CO2 + Acyl-carrier protein (R10119, EC 2.3.1.179, 2.3.1.41). Catalysed by 3-oxoacyl-[acyl-carrier-protein] synthase I: AL536_09930, AL536_11645; 3-oxoacyl-[acyl-carrier-protein] synthase II: AL536_10490, AL536_11630.
7) 3-Ketopimeloyl-[acp] methyl ester <=> 3-Hydroxypimeloyl-[acp] methyl ester. 3-Ketopimeloyl-[acp] methyl ester + NADPH + H+ <=> 3-Hydroxypimeloyl-[acp] methyl ester + NADP+ (R10120, EC 1.1.1.100). Catalysed by 3-oxoacyl-[acyl-carrier protein] reductase: AL536_05180, fabG, AL536_10480, AL536_11635.
8) 3-Hydroxypimeloyl-[acp] methyl ester <=> Enoylpimeloyl-[acp] methyl ester. 3-Hydroxypimeloyl-[acp] methyl ester <=> Enoylpimeloyl-[acp] methyl ester + H2O (R10121, EC 4.2.1.59). Catalysed by 3-hydroxyacyl-[acyl-carrier-protein] dehydratase: fabZ.
9) Enoylpimeloyl-[acp] methyl ester <=> Pimeloyl-[acyl-carrier protein] methyl ester. Reaction R10122.
10) Pimeloyl-[acyl-carrier protein] methyl ester <=> Pimeloyl-[acyl-carrier protein]. Pimeloyl-[acyl-carrier protein] methyl ester + H2O <=> Pimeloyl-[acyl-carrier protein] + Methanol (R09725, EC 3.1.1.85). Catalysed by pimeloyl-[acyl-carrier protein] methyl ester esterase: bioH (AL536_21345).

Formaldehyde assimilation, serine pathway (module M00346, partly present)
1) Glycine <=> L-Serine. Reaction R00945 (glyA), as in step 1 of module M00140.
2) L-Serine <=> Hydroxypyruvate. L-Serine + Glyoxylate <=> Hydroxypyruvate + Glycine (R00588, EC 2.6.1.45). Catalysed by alanine-glyoxylate transaminase / serine-glyoxylate transaminase / serine-pyruvate transaminase: AL536_18835.
3) Hydroxypyruvate <=> D-Glycerate. D-Glycerate + NAD+ <=> Hydroxypyruvate + NADH + H+ (R01388, EC 1.1.1.29, 1.1.1.81). Catalysed by glycerate dehydrogenase: AL536_07715; glyoxylate/hydroxypyruvate/2-ketogluconate reductase: AL536_05895.
4) D-Glycerate <=> 2-Phospho-D-glycerate. D-Glycerate + ATP <=> 2-Phospho-D-glycerate + ADP (R08572, EC 2.7.1.165). Catalysed by glycerate 2-kinase: AL536_05880, AL536_06565.
5) 2-Phospho-D-glycerate <=> Phosphoenolpyruvate. Reaction R00658 (AL536_08040), as in step 2 of module M00003.
6) Phosphoenolpyruvate <=> Oxaloacetate. Reaction R00345 (AL536_21760), as in step 3 of module M00173.
7) Oxaloacetate <=> (S)-Malate. Reaction R00342 (AL536_18645), as in step 10 of module M00009.
8) (S)-Malate <=> L-Malyl-CoA. Reaction R01256.
9) L-Malyl-CoA <=> Glyoxylate. Reaction R00473.
10) Glyoxylate <=> Glycine. Reaction R00588 (AL536_18835), as in step 2 of module M00346.

Siroheme biosynthesis, glutamyl-tRNA => siroheme (module M00846, partly present)
1) L-Glutamyl-tRNA(Glu) <=> (S)-4-Amino-5-oxopentanoate. Reaction R04109 (AL536_09590), as in step 2 of module M00121.
2) (S)-4-Amino-5-oxopentanoate <=> 5-Aminolevulinate. Reaction R02272 (hemL), as in step 3 of module M00121.
3) 5-Aminolevulinate <=> Porphobilinogen. Reaction R00036 (AL536_01540, AL536_20690), as in step 4 of module M00121.
4) Porphobilinogen <=> Hydroxymethylbilane. Reaction R00084 (AL536_20750), as in step 5 of module M00121.
5) Hydroxymethylbilane <=> Uroporphyrinogen III. Reaction R03165 (AL536_20745), as in step 6 of module M00121.
6) Uroporphyrinogen III <=> Precorrin 2. 2 S-Adenosyl-L-methionine + Uroporphyrinogen III <=> 2 S-Adenosyl-L-homocysteine + Precorrin 2 (R03194, EC 2.1.1.107). Catalysed by uroporphyrin-III C-methyltransferase: cobA (AL536_02340), cobA (AL536_11845), cobA (AL536_22165); uroporphyrin-III C-methyltransferase: AL536_20740.
7) Precorrin 2 <=> Sirohydrochlorin. Precorrin 2 + NAD+ <=> Sirohydrochlorin + NADH + H+ (R03947, EC 1.3.1.76). Catalysed by precorrin-2 dehydrogenase: AL536_13950.
8) Sirohydrochlorin <=> Siroheme. Reaction R02864.

De novo pyrimidine biosynthesis, glutamine (+ PRPP) => UMP (module M00051, partly present)
1) L-Glutamine <=> Carbamoyl phosphate. 2 ATP + L-Glutamine + HCO3- + H2O <=> 2 ADP + Orthophosphate + L-Glutamate + Carbamoyl phosphate (R00575, EC 6.3.5.5). Catalysed by carbamoyl-phosphate synthase large subunit: carB (AL536_17795); carbamoyl-phosphate synthase small subunit: AL536_17800.
2) Carbamoyl phosphate <=> N-Carbamoyl-L-aspartate. Carbamoyl phosphate + L-Aspartate <=> Orthophosphate + N-Carbamoyl-L-aspartate (R01397, EC 2.1.3.2). Catalysed by aspartate carbamoyltransferase catalytic subunit: AL536_07685, AL536_21475.
3) N-Carbamoyl-L-aspartate <=> (S)-Dihydroorotate. (S)-Dihydroorotate + H2O <=> N-Carbamoyl-L-aspartate (R01993, EC 3.5.2.3). Catalysed by dihydroorotase: AL536_01205.
4) (S)-Dihydroorotate <=> Orotate. (S)-Dihydroorotate + Quinone <=> Orotate + Hydroquinone (R01868, EC 1.3.5.2). Catalysed by dihydroorotate dehydrogenase: AL536_13665.
5) Orotate + 5-Phospho-alpha-D-ribose 1-diphosphate <=> Orotidine 5'-phosphate. Orotidine 5'-phosphate + Diphosphate <=> Orotate + 5-Phospho-alpha-D-ribose 1-diphosphate (R01870, EC 2.4.2.10). Catalysed by orotate phosphoribosyltransferase: AL536_19775.
6) Orotidine 5'-phosphate <=> UMP. Orotidine 5'-phosphate <=> UMP + CO2 (R00965, EC 4.1.1.23). Catalysed by orotidine-5'-phosphate decarboxylase: AL536_15465.

Pantothenate biosynthesis, valine/L-aspartate => pantothenate (module M00119, partly present)
1) L-Valine <=> 3-Methyl-2-oxobutanoic acid. Reaction R01214 (AL536_20180), as in step 5 of module M00019.
2) 3-Methyl-2-oxobutanoic acid <=> 2-Dehydropantoate. 5,10-Methylenetetrahydrofolate + 3-Methyl-2-oxobutanoic acid + H2O <=> Tetrahydrofolate + 2-Dehydropantoate (R01226, EC 2.1.2.11). Catalysed by 3-methyl-2-oxobutanoate hydroxymethyltransferase: panB (AL536_08250).
3) 2-Dehydropantoate <=> (R)-Pantoate. (R)-Pantoate + NADP+ <=> 2-Dehydropantoate + NADPH + H+ (R02472, EC 1.1.1.169). Catalysed by 2-dehydropantoate 2-reductase: AL536_01755, AL536_17325.
4) New starting compound: L-Aspartate <=> beta-Alanine. L-Aspartate <=> beta-Alanine + CO2 (R00489, EC 4.1.1.11). Catalysed by aspartate 1-decarboxylase: panP (AL536_15020).
5) (R)-Pantoate + beta-Alanine <=> Pantothenate. ATP + (R)-Pantoate + beta-Alanine <=> AMP + Diphosphate + Pantothenate (R02473, EC 6.3.2.1). Catalysed by pantoate--beta-alanine ligase: AL536_08245.

Pyrimidine deoxyribonucleotide biosynthesis, UDP => dTTP (module M00938, partly present)
1) UDP <=> dUDP. Reaction R02018 (AL536_12725, AL536_12720), as in step 7 of module M00053.
2) dUDP <=> dUTP. Reaction R02331 (AL536_17115), as in step 8 of module M00053.
3) dUTP <=> dUMP. Reaction R02100.
4) dUMP <=> dTMP. dUMP + 5,10-Methylenetetrahydrofolate <=> Dihydrofolate + dTMP (R02101, EC 2.1.1.45). Catalysed by thymidylate synthase: AL536_08655.
5) dTMP <=> dTDP. ATP + dTMP <=> ADP + dTDP (R02094, EC 2.7.4.9). Catalysed by dTMP kinase: AL536_10505.
6) dTDP <=> dTTP. ATP + dTDP <=> ADP + dTTP (R02093, EC 2.7.4.6). Catalysed by nucleoside-diphosphate kinase: AL536_17115.

Purine degradation, xanthine => urea (module M00546, partly present)
1) Xanthine <=> Urate. Reaction R02103 (xdhA, xdhB), as in step 7 of module M00958.
2) Urate <=> 5-Hydroxyisourate. Reaction R02106 or R09514.
3) 5-Hydroxyisourate <=> 5-Hydroxy-2-oxo-4-ureido-2,5-dihydro-1H-imidazole-5-carboxylate. 5-Hydroxyisourate + H2O <=> 5-Hydroxy-2-oxo-4-ureido-2,5-dihydro-1H-imidazole-5-carboxylate (R06601, EC 3.5.2.17). Catalysed by 5-hydroxyisourate hydrolase: uraH (AL536_03555).
4) 5-Hydroxy-2-oxo-4-ureido-2,5-dihydro-1H-imidazole-5-carboxylate <=> (S)-Allantoin. 5-Hydroxy-2-oxo-4-ureido-2,5-dihydro-1H-imidazole-5-carboxylate <=> (S)-Allantoin + CO2 (R06604, EC 4.1.1.97). Catalysed by 2-oxo-4-hydroxy-4-carboxy-5-ureidoimidazoline decarboxylase: AL536_03560.
5) (S)-Allantoin <=> Allantoate. (S)-Allantoin + H2O <=> Allantoate (R02425, EC 3.5.2.5). Catalysed by allantoinase: AL536_03470.
6) Allantoate <=> Urea. Reaction R02422.

GABA (gamma-Aminobutyrate) shunt (module M00027, partly present)
1) L-Glutamate <=> 4-Aminobutanoate. Reaction R00261.
2) 4-Aminobutanoate <=> Succinate semialdehyde. 4-Aminobutanoate + 2-Oxoglutarate <=> Succinate semialdehyde + L-Glutamate (R01648, EC 2.6.1.19). Catalysed by 4-aminobutyrate aminotransferase / (S)-3-amino-2-methylpropionate transaminase / 5-aminovalerate transaminase: gabT (AL536_09020), gabT (AL536_14575).
3) Succinate semialdehyde <=> Succinate. Succinate semialdehyde + NAD+ + H2O <=> Succinate + NADH + H+ (R00713, EC 1.2.1.16). Catalysed by succinate-semialdehyde dehydrogenase / glutarate-semialdehyde dehydrogenase: gabD (AL536_09025), gabD (AL536_14580), gabD (AL536_15070). Alternatively: Succinate semialdehyde + NADP+ + H2O <=> Succinate + NADPH + H+ (R00714, EC 1.2.1.16, 1.2.1.79). Catalysed by succinate-semialdehyde dehydrogenase / glutarate-semialdehyde dehydrogenase: gabD.

GABA biosynthesis, prokaryotes, putrescine => GABA (module M00136, partly present)
1) Putrescine <=> gamma-L-Glutamylputrescine. ATP + L-Glutamate + Putrescine <=> ADP + Orthophosphate + gamma-L-Glutamylputrescine (R07414, EC 6.3.1.11). Catalysed by gamma-glutamylputrescine synthase: AL536_14615.
2) gamma-L-Glutamylputrescine <=> gamma-Glutamyl-gamma-aminobutyraldehyde. Reaction R07415.
3) gamma-Glutamyl-gamma-aminobutyraldehyde <=> 4-(L-gamma-Glutamylamino)butanoate. gamma-Glutamyl-gamma-aminobutyraldehyde + NAD+ + H2O <=> 4-(L-gamma-Glutamylamino)butanoate + NADH + H+ (R07417, EC 1.2.1.99). Catalysed by 4-(gamma-glutamylamino)butanal dehydrogenase: AL536_14600. Alternatively: gamma-Glutamyl-gamma-aminobutyraldehyde + NADP+ + H2O <=> 4-(L-gamma-Glutamylamino)butanoate + NADPH + H+ (R07418, EC 1.2.1.99). Catalysed by 4-(gamma-glutamylamino)butanal dehydrogenase: AL536_14600.
4) 4-(L-gamma-Glutamylamino)butanoate <=> 4-Aminobutanoate. Reaction R07419.

Isoleucine biosynthesis, pyruvate => 2-oxobutanoate (module M00535, partly present)
1) Pyruvate <=> (R)-2-Methylmalate. Reaction R07399.
2) (R)-2-Methylmalate <=> 2-Methylmaleate. (R)-2-Methylmalate <=> 2-Methylmaleate + H2O (R03896, EC 4.2.1.35). Catalysed by 3-isopropylmalate/(R)-2-methylmalate dehydratase large subunit: leuC; 3-isopropylmalate/(R)-2-methylmalate dehydratase small subunit: leuD.
3) 2-Methylmaleate <=> D-erythro-3-Methylmalate. 2-Methylmaleate + H2O <=> D-erythro-3-Methylmalate (R03898, EC 4.2.1.35). Catalysed by 3-isopropylmalate/(R)-2-methylmalate dehydratase large subunit: leuC; 3-isopropylmalate/(R)-2-methylmalate dehydratase small subunit: leuD.
4) D-erythro-3-Methylmalate <=> 2-Oxobutanoate. 2-Oxobutanoate + CO2 + NADH + H+ <=> D-erythro-3-Methylmalate + NAD+ (R00994, EC 1.1.1.85). Catalysed by 3-isopropylmalate dehydrogenase: leuB.

Cysteine biosynthesis, methionine => cysteine (module M00609, partly present)
1) L-Methionine <=> S-Adenosyl-L-methionine. Orthophosphate + Diphosphate + S-Adenosyl-L-methionine <=> ATP + L-Methionine + H2O (R00177, EC 2.5.1.6). Catalysed by S-adenosylmethionine synthetase: metK (AL536_18405).
2) S-Adenosyl-L-methionine <=> S-Adenosyl-L-homocysteine. Reaction R10404.
3) S-Adenosyl-L-homocysteine <=> S-Ribosyl-L-homocysteine. S-Adenosyl-L-homocysteine + H2O <=> S-Ribosyl-L-homocysteine + Adenine (R00194, EC 3.2.2.9). Catalysed by adenosylhomocysteine nucleosidase: AL536_17750.
4) S-Ribosyl-L-homocysteine <=> L-Homocysteine. S-Ribosyl-L-homocysteine <=> (S)-4,5-Dihydroxypentane-2,3-dione + L-Homocysteine (R01291, EC 4.4.1.21). Catalysed by S-ribosylhomocysteine lyase: AL536_18015.
5) L-Homocysteine <=> L-Cystathionine. Reaction R10305.
6) L-Cystathionine <=> L-Cysteine. Reaction R01001.

Betaine degradation, bacteria, betaine => pyruvate (module M00975, partly present)
1) Betaine <=> N,N-Dimethylglycine. Reaction R13016.
2) N,N-Dimethylglycine <=> Sarcosine. Reaction R01564 or R01565 or R13028.
3) Sarcosine <=> Glycine. Sarcosine + H2O + Oxygen <=> Glycine + Formaldehyde + Hydrogen peroxide (R00610, EC 1.5.3.1). Catalysed by sarcosine oxidase: AL536_00120.
4) Glycine <=> L-Serine. Reaction R00945 (glyA), as in step 1 of module M00140.
5) L-Serine <=> Pyruvate. L-Serine <=> Pyruvate + Ammonia (R00220, EC 4.3.1.17, 4.3.1.19). Catalysed by L-serine dehydratase: AL536_12895, AL536_15580; threonine dehydratase: ilvA (AL536_20190).

C10-C20 isoprenoid biosynthesis, bacteria (module M00364, partly present)
1) Dimethylallyl diphosphate + Isopentenyl diphosphate <=> Geranyl diphosphate. Dimethylallyl diphosphate + Isopentenyl diphosphate <=> Diphosphate + Geranyl diphosphate (R01658, EC 2.5.1.1). Catalysed by farnesyl diphosphate synthase: AL536_16630.
2) Geranyl diphosphate + Isopentenyl diphosphate <=> trans,trans-Farnesyl diphosphate. Geranyl diphosphate + Isopentenyl diphosphate <=> Diphosphate + trans,trans-Farnesyl diphosphate (R02003, EC 2.5.1.10). Catalysed by farnesyl diphosphate synthase: AL536_16630.
3) trans,trans-Farnesyl diphosphate + Isopentenyl diphosphate <=> Geranylgeranyl diphosphate. Reaction R02061.

Polyamine biosynthesis, arginine => agmatine => putrescine => spermidine (module M00133, partly present)
1) L-Arginine <=> Agmatine. L-Arginine <=> Agmatine + CO2 (R00566, EC 4.1.1.19). Catalysed by arginine decarboxylase: AL536_01595.
2) Agmatine <=> Putrescine. Agmatine + H2O <=> Putrescine + Urea (R01157, EC 3.5.3.11). Catalysed by agmatinase: speB (AL536_01600).
3) New starting compound: S-Adenosyl-L-methionine <=> S-Adenosylmethioninamine. Reaction R00178.
4) S-Adenosylmethioninamine + Putrescine <=> Spermidine. Reaction R01920.

Acylglycerol degradation (module M00098, partly present)
1) Triacylglycerol <=> 1,2-Diacyl-sn-glycerol. Triacylglycerol + H2O <=> 1,2-Diacyl-sn-glycerol + Fatty acid (R02250, EC 3.1.1.3). Catalysed by triacylglycerol lipase: AL536_05460.
2) 1,2-Diacyl-sn-glycerol <=> 1-Acylglycerol. 1,2-Diacyl-sn-glycerol + H2O <=> 1-Acylglycerol + Fatty acid (R02687, EC 3.1.1.3). Catalysed by triacylglycerol lipase: AL536_05460.
3) 1-Acylglycerol <=> Glycerol. Reaction R01351.

GDP-DDmanHep biosynthesis, sedoheptulose-7P => GDP-DDmanHep (module M01028, partly present)
1) Sedoheptulose 7-phosphate <=> D-glycero-alpha-D-manno-Heptose 7-phosphate (R09769, EC 5.3.1.28). Catalysed by D-sedoheptulose 7-phosphate isomerase: gmhA.
2) D-glycero-alpha-D-manno-Heptose 7-phosphate <=> D-glycero-alpha-D-manno-Heptose 1,7-bisphosphate. Reaction R09770.
3) D-glycero-alpha-D-manno-Heptose 1,7-bisphosphate <=> D-glycero-alpha-D-manno-Heptose 1-phosphate. D-glycero-alpha-D-manno-Heptose 1,7-bisphosphate + H2O <=> D-glycero-alpha-D-manno-Heptose 1-phosphate + Orthophosphate (R09771, EC 3.1.3.83). Catalysed by D-glycero-D-manno-heptose 1,7-bisphosphate phosphatase: AL536_16535.
4) D-glycero-alpha-D-manno-Heptose 1-phosphate <=> GDP-D-glycero-alpha-D-manno-heptose. Reaction R09772.

GDP-Man biosynthesis, Fru-6P => GDP-Man (module M01000, partly present)
1) D-Fructose 6-phosphate <=> D-Mannose 6-phosphate. D-Mannose 6-phosphate <=> D-Fructose 6-phosphate (R00772, EC 5.3.1.8). Catalysed by mannose-6-phosphate isomerase: manA (AL536_04770), manA (AL536_06095), manA (AL536_06560).
2) D-Mannose 6-phosphate <=> D-Mannose 1-phosphate (R01818, EC 5.4.2.8). Catalysed by phosphomannomutase: AL536_00535, AL536_06120.
3) D-Mannose 1-phosphate <=> GDP-mannose. Reaction R00885.

Further reactions
- 3-Hydroxypropionyl-CoA <=> Propenoyl-CoA. 3-Hydroxypropionyl-CoA <=> Propenoyl-CoA + H2O (R03045, EC 4.2.1.17). Catalysed by 3-hydroxyacyl-CoA dehydrogenase / enoyl-CoA hydratase / 3-hydroxybutyryl-CoA epimerase: AL536_15880; 3-hydroxyacyl-CoA dehydrogenase / enoyl-CoA hydratase / 3-hydroxybutyryl-CoA epimerase / enoyl-CoA isomerase: fadB.
- 2-Hydroxymuconate <=> gamma-Oxalocrotonate (R03966, EC 5.3.2.6). Catalysed by 4-oxalocrotonate tautomerase: AL536_00675.
- Acetaldehyde <=> Acetyl-CoA. Acetaldehyde + CoA + NAD+ <=> Acetyl-CoA + NADH + H+ (R00228, EC 1.2.1.10). Catalysed by acetaldehyde dehydrogenase / alcohol dehydrogenase: AL536_10420.
- 2-Hydroxy-5-methyl-cis,cis-muconate <=> 2-Oxo-5-methyl-cis-muconate (R05389, EC 5.3.2.6). Catalysed by 4-oxalocrotonate tautomerase: AL536_00675.
- 3-Oxo-OPC8-CoA <=> OPC6-CoA. OPC6-CoA + Acetyl-CoA <=> CoA + 3-Oxo-OPC8-CoA (R07891, EC 2.3.1.16). Catalysed by acetyl-CoA acyltransferase: fadI, fadA.
- 3-Oxo-OPC6-CoA <=> OPC4-CoA. OPC4-CoA + Acetyl-CoA <=> CoA + 3-Oxo-OPC6-CoA (R07895, EC 2.3.1.16). Catalysed by acetyl-CoA acyltransferase: fadI, fadA.
- 3-Oxo-OPC4-CoA <=> (+)-7-Isojasmonic acid CoA. (+)-7-Isojasmonic acid CoA + Acetyl-CoA <=> CoA + 3-Oxo-OPC4-CoA (R07899, EC 2.3.1.16). Catalysed by acetyl-CoA acyltransferase: fadI, fadA.
- Acetoacetyl-CoA <=> (R)-3-Hydroxybutanoyl-CoA. (R)-3-Hydroxybutanoyl-CoA + NADP+ <=> Acetoacetyl-CoA + NADPH + H+ (R01977, EC 1.1.1.36). Catalysed by acetoacetyl-CoA reductase: AL536_02945.
- 2-Oxoglutarate <=> L-Glutamate. L-Glutamate + NADP+ + H2O <=> 2-Oxoglutarate + Ammonia + NADPH + H+ (R00248, EC 1.4.1.13). Catalysed by glutamate synthase (NADPH) large chain: AL536_17725, AL536_17735; glutamate synthase (NADPH) small chain: gltD (AL536_17730), AL536_17740.
- 5'-Methylthioadenosine <=> 5-Methylthio-D-ribose. 5'-Methylthioadenosine + H2O <=> Adenine + 5-Methylthio-D-ribose (R01401, EC 3.2.2.9). Catalysed by adenosylhomocysteine nucleosidase: AL536_17750.
- 5'-Methylthioadenosine <=> S-Methyl-5-thio-D-ribose 1-phosphate. 5'-Methylthioadenosine + Orthophosphate <=> Adenine + S-Methyl-5-thio-D-ribose 1-phosphate (R01402, EC 2.4.2.28). Catalysed by purine-nucleoside/S-methyl-5'-thioadenosine phosphorylase / adenosine deaminase: AL536_08820.
- 4-Methylthio-2-oxobutanoic acid <=> L-Methionine. 4-Methylthio-2-oxobutanoic acid + L-Glutamate <=> L-Methionine + 2-Oxoglutarate (R07396, EC 2.6.1.57). Catalysed by aromatic-amino-acid transaminase: AL536_10360, AL536_12850.
- (S)-3-Hydroxy-3-methylglutaryl-CoA <=> (R)-Mevalonate. (R)-Mevalonate + CoA + 2 NADP+ <=> (S)-3-Hydroxy-3-methylglutaryl-CoA + 2 NADPH + 2 H+ (R02082, EC 1.1.1.34). Catalysed by hydroxymethylglutaryl-CoA reductase (NADPH): AL536_02785.
- trans-Anhydromevalonate 5-phosphate <=> Isopentenyl phosphate. trans-Anhydromevalonate 5-phosphate <=> Isopentenyl phosphate + CO2 (R12895, EC 4.1.1.126). Catalysed by flavin prenyltransferase: AL536_22260.
- 5-Aminopentanoate <=> 5-Oxopentanoate. 5-Aminopentanoate + 2-Oxoglutarate <=> 5-Oxopentanoate + L-Glutamate (R02274, EC 2.6.1.48). Catalysed by 4-aminobutyrate aminotransferase / (S)-3-amino-2-methylpropionate transaminase / 5-aminovalerate transaminase: gabT.
- 5-Oxopentanoate <=> Glutarate. 5-Oxopentanoate + NAD+ + H2O <=> Glutarate + NADH + H+ (R02401, EC 1.2.1.20). Catalysed by succinate-semialdehyde dehydrogenase / glutarate-semialdehyde dehydrogenase: gabD.
